AGORA2 Cronobacter sakazakii E764: Steroid metabolism
Organism: Cronobacter sakazakii E764
3 reactions and 5 genes.

reaction | equation | compartment | EC | gene rule | PMID
Acetyl-CoA:cortisol O-acetyltransferase | Acetyl-CoA + cortisol <-> CoA + Hydrocortisone acetate | cytosol | - | cysE [WP_004388495.1] | -
3alpha,7alpha,24-trihydroxy-5beta-cholestanoyl-CoA oxidoreductase (NAD) | 25(S)-trihydroxycoprostanoyl-CoA + NAD+ <-> 3a,7a-Dihydroxy-5b-24-oxocholestanoyl-CoA + H+ + NADH | cytosol | - | UOK_RS0110775 or UOK_RS0103925 or WP_071602609.1 | -
cholesterol ester acylhydrolase | H2O + cholesterol ester <-> R total 2 position + cholesterol + H+ | cytosol | - | WP_007870164.1 | -